A KEGG organism pathway
Organism: Enterococcus faecium ATCC 8459 = NRRL B-2354 (Prokaryotes > Bacteria > Bacilli > Enterococcus)
The steps and any description are KEGG's general ones. This genome's genes are matched to them by orthology.

[Reaction sequence 1]
(1) D-Fructose 6-phosphate => D-Glucosamine 6-phosphate. L-Glutamine + D-Fructose 6-phosphate <=> L-Glutamate + D-Glucosamine 6-phosphate (R00768, EC 2.6.1.16). Catalysed by glutamine---fructose-6-phosphate transaminase (isomerizing): M7W_1244.
(2) D-Glucosamine 6-phosphate <=> alpha-D-Glucosamine 1-phosphate. alpha-D-Glucosamine 1-phosphate <=> D-Glucosamine 6-phosphate (R02060, EC 5.4.2.10). Catalysed by phosphoglucosamine mutase: M7W_1243.
(3) alpha-D-Glucosamine 1-phosphate => N-Acetyl-alpha-D-glucosamine 1-phosphate. Acetyl-CoA + alpha-D-Glucosamine 1-phosphate <=> CoA + N-Acetyl-alpha-D-glucosamine 1-phosphate (R05332, EC 2.3.1.157). Catalysed by bifunctional UDP-N-acetylglucosamine pyrophosphorylase / glucosamine-1-phosphate N-acetyltransferase: M7W_2592.
(4) N-Acetyl-alpha-D-glucosamine 1-phosphate => UDP-N-acetyl-alpha-D-glucosamine. UTP + N-Acetyl-alpha-D-glucosamine 1-phosphate <=> Diphosphate + UDP-N-acetyl-alpha-D-glucosamine (R00416, EC 2.7.7.23). Catalysed by bifunctional UDP-N-acetylglucosamine pyrophosphorylase / glucosamine-1-phosphate N-acetyltransferase: M7W_2592.
(5) UDP-N-acetyl-alpha-D-glucosamine => UDP-N-acetyl-3-(1-carboxyvinyl)-D-glucosamine. Phosphoenolpyruvate + UDP-N-acetyl-alpha-D-glucosamine <=> UDP-N-acetyl-3-(1-carboxyvinyl)-D-glucosamine + Orthophosphate (R00660, EC 2.5.1.7). Catalysed by UDP-N-acetylglucosamine 1-carboxyvinyltransferase: M7W_2176, M7W_955.
(6) UDP-N-acetyl-3-(1-carboxyvinyl)-D-glucosamine => UDP-N-acetylmuramate. UDP-N-acetylmuramate + NAD+ <=> UDP-N-acetyl-3-(1-carboxyvinyl)-D-glucosamine + NADH + H+ (R03191, EC 1.3.1.98). Catalysed by UDP-N-acetylmuramate dehydrogenase: M7W_846. Alternatively: UDP-N-acetylmuramate + NADP+ <=> UDP-N-acetyl-3-(1-carboxyvinyl)-D-glucosamine + NADPH + H+ (R03192, EC 1.3.1.98). Catalysed by UDP-N-acetylmuramate dehydrogenase: M7W_846.

[Reaction sequence 2]
(1) alpha-D-Glucose => alpha-D-Glucose 6-phosphate. ATP + alpha-D-Glucose <=> ADP + alpha-D-Glucose 6-phosphate (R01786, EC 2.7.1.2). Catalysed by glucokinase: M7W_1168.
(2) alpha-D-Glucose 6-phosphate <=> D-Glucose 1-phosphate. D-Glucose 1-phosphate <=> alpha-D-Glucose 6-phosphate (R00959, EC 5.4.2.2). Catalysed by phosphoglucomutase: M7W_1009.
(3) D-Glucose 1-phosphate <=> UDP-glucose. UTP + D-Glucose 1-phosphate <=> Diphosphate + UDP-glucose (R00289, EC 2.7.7.9). Catalysed by UTP--glucose-1-phosphate uridylyltransferase: M7W_2262, M7W_991.

[Reaction sequence 3]
(1) alpha-D-Galactose => alpha-D-Galactose 1-phosphate. ATP + alpha-D-Galactose <=> ADP + alpha-D-Galactose 1-phosphate (R01092, EC 2.7.1.6). Catalysed by galactokinase: M7W_654.
(2) alpha-D-Galactose 1-phosphate <=> UDP-alpha-D-galactose. UDP-glucose + alpha-D-Galactose 1-phosphate <=> D-Glucose 1-phosphate + UDP-alpha-D-galactose (R00955, EC 2.7.7.12). Catalysed by UDPglucose--hexose-1-phosphate uridylyltransferase: M7W_1174.

[Further reactions]
  D-Fructose 6-phosphate <=> D-Mannose 6-phosphate. D-Mannose 6-phosphate <=> D-Fructose 6-phosphate (R00772, EC 5.3.1.8). Catalysed by mannose-6-phosphate isomerase: M7W_2336.
  UDP-glucose <=> UDP-alpha-D-galactose (R00291, EC 5.1.3.2). Catalysed by UDP-glucose 4-epimerase: M7W_1173, M7W_1407.
  D-Glucosamine 6-phosphate => D-Fructose 6-phosphate. D-Glucosamine 6-phosphate + H2O <=> D-Fructose 6-phosphate + Ammonia (R00765, EC 3.5.99.6). Catalysed by glucosamine-6-phosphate deaminase: M7W_2405.
  N-Acetyl-D-mannosamine 6-phosphate <=> N-Acetyl-D-glucosamine 6-phosphate. N-Acetyl-D-glucosamine 6-phosphate <=> N-Acetyl-D-mannosamine 6-phosphate (R02087, EC 5.1.3.9). Catalysed by N-acylglucosamine-6-phosphate 2-epimerase: M7W_1112, M7W_1954.
  N-Acetyl-D-glucosamine 6-phosphate => D-Glucosamine 6-phosphate. N-Acetyl-D-glucosamine 6-phosphate + H2O <=> D-Glucosamine 6-phosphate + Acetate (R02059, EC 3.5.1.25). Catalysed by N-acetylglucosamine-6-phosphate deacetylase: M7W_1681.
  N-Acetyl-D-glucosamine => N-Acetyl-D-glucosamine 6-phosphate. Protein N(pi)-phospho-L-histidine + N-Acetyl-D-glucosamine <=> Protein histidine + N-Acetyl-D-glucosamine 6-phosphate (R05199, EC 2.7.1.193). Catalysed by sugar PTS system EIIA component: M7W_1488; N-acetylglucosamine PTS system EIICBA or EIICB component: M7W_1486, M7W_2639.
  N-Acetylmuramic acid 6-phosphate <=> N-Acetyl-D-glucosamine 6-phosphate. (R)-Lactate + N-Acetyl-D-glucosamine 6-phosphate <=> N-Acetylmuramic acid 6-phosphate + H2O (R08555, EC 4.2.1.126). Catalysed by N-acetylmuramic acid 6-phosphate etherase: M7W_821.
  N-Acetylmuramate => N-Acetylmuramic acid 6-phosphate. N-Acetylmuramate + Protein N(pi)-phospho-L-histidine <=> N-Acetylmuramic acid 6-phosphate + Protein histidine (R08559, EC 2.7.1.192). Catalysed by sugar PTS system EIIA component: M7W_1488.
  alpha-D-Glucose 6-phosphate <=> beta-D-Fructose 6-phosphate (R02740, EC 5.3.1.9). Catalysed by glucose-6-phosphate isomerase: M7W_1145.
  alpha-D-Glucose 6-phosphate <=> D-Fructose 6-phosphate (R13199, EC 5.3.1.9). Catalysed by glucose-6-phosphate isomerase: M7W_1145.
  D-Glucose 1-phosphate => dTDP-glucose. dTTP + D-Glucose 1-phosphate <=> Diphosphate + dTDP-glucose (R02328, EC 2.7.7.24). Catalysed by glucose-1-phosphate thymidylyltransferase: M7W_1387.
  1,4-beta-D-Xylan => D-Xylose. D-Xylose + 1,4-beta-D-Xylan <=> 1,4-beta-D-Xylan + H2O (R01433, EC 3.2.1.37). Catalysed by xylan 1,4-beta-xylosidase: M7W_2492.
  Arabinan => L-Arabinose. Arabinan + H2O <=> Arabinan + L-Arabinose (R01762, EC 3.2.1.55). Catalysed by alpha-L-arabinofuranosidase: M7W_2357, M7W_2362.
  D-Mannose => D-Mannose 6-phosphate. Protein N(pi)-phospho-L-histidine + D-Mannose <=> Protein histidine + D-Mannose 6-phosphate (R02630, EC 2.7.1.191). Catalysed by mannose PTS system EIIA component: M7W_1993; mannose PTS system EIIAB component: M7W_1995; mannose PTS system EIIC component: M7W_2128; mannose PTS system EIID component: M7W_2127.
  D-Fructose => D-Fructose 6-phosphate. ATP + D-Fructose <=> ADP + D-Fructose 6-phosphate (R00760, EC 2.7.1.4). Catalysed by fructokinase: M7W_1103, M7W_2513.
  D-Glucose => alpha-D-Glucose 6-phosphate. Protein N(pi)-phospho-L-histidine + D-Glucose <=> Protein histidine + alpha-D-Glucose 6-phosphate (R02738, EC 2.7.1.199). Catalysed by sugar PTS system EIIA component: M7W_1488.

This pathway is Amino sugar and nucleotide sugar metabolism - Enterococcus faecium ATCC 8459 = NRRL B-2354.
KEGG pathway efm00520
Class: Metabolism > Glycan biosynthesis and metabolism

[Modules complete in this genome]
  UDP-Glc biosynthesis, Glc => UDP-Glc (M00549)
  UDP-Gal biosynthesis, Gal => UDP-Gal (M00554)
  UDP-GlcNAc biosynthesis, prokaryotes, Fru-6P => UDP-GlcNAc (M00909)
  UDP-MurNAc biosynthesis, Fru-6P => UDP-MurNAc (M00995)
